# Cardiolipin Biosynthesis CL(14:0/16:1(9Z)/22:6(4Z,7Z,10Z,13Z,16Z,19Z)/16:0) (SMP0628914)

Organism: Rattus norvegicus
Category: Metabolite Pathway / Metabolic
Propagated by homology from SMP0200290

## Summary
Cardiolipin (CL) is an important component of the inner mitochondrial membrane where it constitutes about 20% of the total lipid composition. It is essential for the optimal function of numerous enzymes that are involved in mitochondrial energy metabolism (Wikipedia). Cardiolipin biosynthesis occurs mainly in the mitochondria, but there also exists an alternative synthesis route for CDP-diacylglycerol that takes place in the endoplasmic reticulum. This second route may supplement this pathway. All membrane-localized enzymes are coloured dark green in the image. First, dihydroxyacetone phosphate (or glycerone phosphate) from glycolysis is used by the cytosolic enzyme glycerol-3-phosphate dehydrogenase [NAD(+)] to synthesize sn-glycerol 3-phosphate. Second, the mitochondrial outer membrane enzyme glycerol-3-phosphate acyltransferase esterifies an acyl-group to the sn-1 position of sn-glycerol 3-phosphate to form 1-acyl-sn-glycerol 3-phosphate (lysophosphatidic acid or LPA). Third, the enzyme 1-acyl-sn-glycerol-3-phosphate acyltransferase converts LPA into phosphatidic acid (PA or 1,2-diacyl-sn-glycerol 3-phosphate) by esterifying an acyl-group to the sn-2 position of the glycerol backbone. PA is then transferred to the inner mitochondrial membrane to continue cardiolipin synthesis. Fourth, magnesium-dependent phosphatidate cytidylyltransferase catalyzes the conversion of PA into CDP-diacylglycerol. Fifth, CDP-diacylglycerol--glycerol-3-phosphate 3-phosphatidyltransferase synthesizes phosphatidylglycerophosphate (PGP). Sixth, phosphatidylglycerophosphatase and protein-tyrosine phosphatase dephosphorylates PGP to form phosphatidylglycerol (PG). Last, cardiolipin synthase catalyzes the synthesis of cardiolipin by transferring a phosphatidyl group from a second CDP-diacylglycerol to PG. It requires a divalent metal cation cofactor.

## References
PMID 15057822, PMID 22673903, PMID 15489334, PMID 15632090